De Novo Triacylglycerol Biosynthesis TG(15:0/22:2(13Z,16Z)/24:0) (SMP0065099, PW066109)

Organism: Mus musculus
Category: Metabolic

Steps:
1. NADH + Dihydroxyacetone phosphate + Hydrogen Ion => NAD + Glycerol 3-phosphate; enzyme: Glycerol-3-phosphate dehydrogenase [NAD(+)], cytoplasmic (Gpd1)
2. Pentadecanoyl-CoA + Glycerol 3-phosphate => Coenzyme A + LPA(15:0/0:0); enzyme: Glycerol-3-phosphate acyltransferase 1, mitochondrial (Gpam)
3. Transport: LPA(15:0/0:0) [Mitochondrial Outer Membrane] => LPA(15:0/0:0) [Endoplasmic Reticulum Membrane]
4. LPA(15:0/0:0) + Docosadienoyl-CoA => Coenzyme A + PA(15:0/22:2(13Z,16Z)); enzyme: 1-acyl-sn-glycerol-3-phosphate acyltransferase beta (Agpat2)
5. Water + PA(15:0/22:2(13Z,16Z)) => DG(15:0/22:2(13Z,16Z)/0:0) + Phosphate; enzyme: Phosphatidate phosphatase LPIN1 (Lpin1)
6. Tetracosanoyl-CoA + DG(15:0/22:2(13Z,16Z)/0:0) => Coenzyme A + TG(15:0/22:2(13Z,16Z)/24:0); enzyme: Diacylglycerol O-acyltransferase 1 (Dgat1)

Linked pathways:
Glycolysis via Dihydroxyacetone phosphate

Proteins:
Diacylglycerol O-acyltransferase 1 (Dgat1, Q9Z2A7); Glycerol-3-phosphate acyltransferase 1, mitochondrial (Gpam, Q61586); Phosphatidate phosphatase LPIN1 (Lpin1, Q91ZP3); 1-acyl-sn-glycerol-3-phosphate acyltransferase beta (Agpat2, Q8K3K7); Glycerol-3-phosphate dehydrogenase [NAD(+)], cytoplasmic (Gpd1, P13707)

Metabolites:
Coenzyme A; DG(15:0/22:2(13Z,16Z)/0:0); Dihydroxyacetone phosphate; Docosadienoyl-CoA; Glycerol 3-phosphate; Hydrogen Ion; LPA(15:0/0:0); NAD; NADH; PA(15:0/22:2(13Z,16Z)); Pentadecanoyl-CoA; Phosphate; TG(15:0/22:2(13Z,16Z)/24:0); Tetracosanoyl-CoA; Water

Description:
A triglyceride (TG, triacylglycerol, TAG, or triacylglyceride) is an ester derived from glycerol and three fatty acids. Triglycerides are the main constituents of body fat in humans and other animals, as well as vegetable fat. They are also present in the blood to enable the bidirectional transference of adipose fat and blood glucose from the liver, and are a major component of human skin oils (Wikipedia). De novo biosynthesis of triglycerides is also known as the phosphatidic acid pathway, and it is mainly associated with the liver and adipose tissue. All membrane-localized enzymes are coloured dark green in the image. First, dihydroxyacetone phosphate (or glycerone phosphate) from glycolysis is used by the cytosolic enzyme glycerol-3-phosphate dehydrogenase [NAD(+)] to synthesize sn-glycerol 3-phosphate. Second, the mitochondrial outer membrane enzyme glycerol-3-phosphate acyltransferase esterifies an acyl-group to the sn-1 position of sn-glycerol 3-phosphate to form 1-acyl-sn-glycerol 3-phosphate (lysophosphatidic acid or LPA). The next three steps are localized to the endoplasmic reticulum membrane. The enzyme 1-acyl-sn-glycerol-3-phosphate acyltransferase converts LPA into phosphatidic acid (1,2-diacyl-sn-glycerol 3-phosphate) by esterifying an acyl-group to the sn-2 position of the glycerol backbone. Next, magnesium-dependent phosphatidate phosphatase catalyzes the conversion of phosphatidic acid into diacylglycerol. Last, the enzyme diacylglycerol O-acyltransferase synthesizes triacylglycerol from diacylglycerol and a fatty acyl-CoA.